1134454.3 (emmamglass/PATHGENN): Nicotinate and nicotinamide metabolism
Organism: Cutibacterium acnes HL096PA1
16 reactions and 24 genes.
The model file names no subsystems; reactions are grouped by the subsystem or pathway that their identifiers have in BiGG, VMH, KEGG or MetaCyc, so a group may be only a fragment of its pathway.
Gene identifiers with a prefix, such as pach:PAGK_1504, appear to be sequence matches in KEGG and can belong to other species.

1. Nad(P)(+) Transhydrogenase (B-Specific) (rxn32580_c), EC 1.6.1.1, 1.6.1.2, 1.6.1.3
   NAD + NADPH ⇌ NADH + NADP  (cytosol)
   Genes: pach:PAGK_1504 or pach:PAGK_1503

2. Quinolinate Synthase (rxn20661_c), EC 2.5.1.72
   Iminoaspartate + Glycerone-phosphate → Quinolinate + 2 H2O + Phosphate + H+  (cytosol)
   Genes: saga:M5M_19155

3. NAD diphosphatase (rxn38181_c), EC 3.6.1.22, 3.6.1.9
   H2O + NAD → AMP + 2 H+ + Nicotinamide ribonucleotide  (cytosol)
   Genes: mpa:MAP_3299c or pak:HMPREF0675_4358 or kbs:EPA93_18775

4. Nicotinamide ribonucleotide phosphohydrolase (rxn30860_c), EC 3.1.3.5
   Nicotinamide ribonucleotide + H2O ⇌ N-Ribosylnicotinamide + Phosphate  (cytosol)
   Genes: bln:Blon_2163 or pak:HMPREF0675_5149 or bana:BARAN1_0251 or rhl:LPU83_3544 or cub:BJK06_09570 or orm:HTY61_18995 or pac:PPA2097

5. N-Ribosylnicotinamide:orthophosphate ribosyltransferase (rxn01646_c), EC 2.4.2.1
   Phosphate + N-Ribosylnicotinamide ⇌ H+ + Nicotinamide + Ribose 1-phosphate  (cytosol)
   Genes: pav:TIA2EST22_08455

6. Nicotinamidase (rxn38280_c), EC 3.5.1.19, 3.5.1.4
   Nicotinamide + H2O ⇌ NH3 + Niacin  (cytosol)
   Genes: pak:HMPREF0675_4053 or aul:DCC27_001740

7. Nicotinate D-ribonucleoside:orthophosphate ribosyltransferase (rxn01647_c), EC 2.4.2.1
   Nicotinate D-ribonucleoside + Phosphate ⇌ H+ + Niacin + Ribose 1-phosphate  (cytosol)
   Genes: pav:TIA2EST22_08455

8. Nicotinate Phosphoribosyltransferase (rxn31946_c), EC 2.4.2.11
   PPi + Nicotinate ribonucleotide ⇌ PRPP + Niacin  (cytosol)
   Genes: pak:HMPREF0675_4731

9. N-ribosylnicotinamide ribohydrolase (rxn15165_c), EC 3.2.2.-, 3.2.2.1
   H2O + N-Ribosylnicotinamide → H+ + Nicotinamide + beta-D-Ribofuranose  (cytosol)
   Genes: pak:HMPREF0675_5127

10. Atp:Nicotinamide-Nucleotide Adenylyltransferase, Nucleus (rxn35311_c), EC 2.7.7.1, 2.7.7.18
   ATP + Nicotinamide ribonucleotide ⇌ NAD + PPi  (cytosol)
   Genes: pak:HMPREF0675_3901 or mul:MUL_3692

11. Nicotinamide-D-ribonucleotide amidohydrolase (rxn01669_c), EC 3.5.1.42
   H2O + Nicotinamide ribonucleotide ⇌ NH3 + Nicotinate ribonucleotide  (cytosol)
   Genes: pac:PPA1008

12. Nicotinate D-ribonucleotide phosphohydrolase (rxn02400_c), EC 3.1.3.5
   Nicotinate ribonucleotide + H2O → Nicotinate D-ribonucleoside + Phosphate  (cytosol)
   Genes: bln:Blon_2163 or pak:HMPREF0675_5149 or bana:BARAN1_0251 or rhl:LPU83_3544 or cub:BJK06_09570 or orm:HTY61_18995 or pac:PPA2097

13. Atp:Nicotinamide-Nucleotide Adenylyltransferase, Nucleus (rxn35310_c), EC 2.7.7.1, 2.7.7.18
   ATP + Nicotinate ribonucleotide → PPi + Deamido-NAD  (cytosol)
   Genes: pak:HMPREF0675_3901 or mul:MUL_3692

14. Nad(+) Synthase (Glutamine-Hydrolysing) (rxn33083_c), EC 6.3.5.1
   Deamido-NAD + H2O + ATP + L-Glutamine → NAD + PPi + AMP + L-Glutamate + 2 H+  (cytosol)
   Genes: pac:PPA2266

15. Deamino-NAD+ nucleotidohydrolase (rxn02154_c), EC 3.6.1.22, 3.6.1.9
   H2O + Deamido-NAD ⇌ AMP + 2 H+ + Nicotinate ribonucleotide  (cytosol)
   Genes: mpa:MAP_3299c or pak:HMPREF0675_4358 or kbs:EPA93_18775

16. Rxnbwi-19.X (rxn38696_c), EC 2.7.1.23
   ATP + NAD ⇌ NADP + ADP + H+  (cytosol)
   Genes: pak:HMPREF0675_4444 or actn:L083_6440

Genes: bln:Blon_2163, pak:HMPREF0675_5149, bana:BARAN1_0251, rhl:LPU83_3544, cub:BJK06_09570, orm:HTY61_18995, pac:PPA2097, pach:PAGK_1504, pach:PAGK_1503, pak:HMPREF0675_4053, aul:DCC27_001740, pac:PPA2266, saga:M5M_19155, pak:HMPREF0675_3901, mul:MUL_3692, mpa:MAP_3299c, pak:HMPREF0675_4358, kbs:EPA93_18775, pav:TIA2EST22_08455, pak:HMPREF0675_4731, pak:HMPREF0675_4444, actn:L083_6440, pac:PPA1008, pak:HMPREF0675_5127